# Cardiolipin Biosynthesis CL(12:0/12:0/14:0/i-16:0) (SMP0189005)

Organism: Homo sapiens
Category: Metabolite Pathway / Metabolic

## Description
Cardiolipin (CL) is an important component of the inner mitochondrial membrane where it constitutes about 20% of the total lipid composition. It is essential for the optimal function of numerous enzymes that are involved in mitochondrial energy metabolism (Wikipedia). Cardiolipin biosynthesis occurs mainly in the mitochondria, but there also exists an alternative synthesis route for CDP-diacylglycerol that takes place in the endoplasmic reticulum. This second route may supplement this pathway. All membrane-localized enzymes are coloured dark green in the image. First, dihydroxyacetone phosphate (or glycerone phosphate) from glycolysis is used by the cytosolic enzyme glycerol-3-phosphate dehydrogenase [NAD(+)] to synthesize sn-glycerol 3-phosphate. Second, the mitochondrial outer membrane enzyme glycerol-3-phosphate acyltransferase esterifies an acyl-group to the sn-1 position of sn-glycerol 3-phosphate to form 1-acyl-sn-glycerol 3-phosphate (lysophosphatidic acid or LPA). Third, the enzyme 1-acyl-sn-glycerol-3-phosphate acyltransferase converts LPA into phosphatidic acid (PA or 1,2-diacyl-sn-glycerol 3-phosphate) by esterifying an acyl-group to the sn-2 position of the glycerol backbone. PA is then transferred to the inner mitochondrial membrane to continue cardiolipin synthesis. Fourth, magnesium-dependent phosphatidate cytidylyltransferase catalyzes the conversion of PA into CDP-diacylglycerol. Fifth, CDP-diacylglycerol--glycerol-3-phosphate 3-phosphatidyltransferase synthesizes phosphatidylglycerophosphate (PGP). Sixth, phosphatidylglycerophosphatase and protein-tyrosine phosphatase dephosphorylates PGP to form phosphatidylglycerol (PG). Last, cardiolipin synthase catalyzes the synthesis of cardiolipin by transferring a phosphatidyl group from a second CDP-diacylglycerol to PG. It requires a divalent metal cation cofactor.

## Proteins
Glycerol-3-phosphate dehydrogenase [NAD(+)], cytoplasmic (GPD1, P21695); 1-Acyl-sn-glycerol-3-phosphate acyltransferase epsilon (AGPAT5, Q9NUQ2); Phosphatidate cytidylyltransferase 2 (CDS2, O95674); CDP-diacylglycerol--glycerol-3-phosphate 3-phosphatidyltransferase, mitochondrial (PGS1, Q32NB8); Phosphatidylglycerophosphatase and protein-tyrosine phosphatase 1 (PTPMT1, Q8WUK0); Cardiolipin synthase (CRLS1, Q9UJA2); Glycerol-3-phosphate acyltransferase

## Genes in the diagram
GPAM

## Metabolites
CDP-DG(12:0/12:0); Coenzyme A; Cytidine monophosphate; Cytidine triphosphate; Dihydroxyacetone phosphate; Glycerol 3-phosphate; Hydrogen Ion; Lauroyl-CoA; LysoPA(12:0/0:0); NAD; NADH; PA(12:0/12:0); PG(16:0/16:0); PGP(12:0/12:0); Phosphate; Pyrophosphate; Water

## Reactions among these elements
1. Dihydroxyacetone phosphate + NADH => Glycerol 3-phosphate + NAD; catalyst: Glycerol-3-phosphate dehydrogenase [NAD(+)], cytoplasmic (GPD1)
2. Lauroyl-CoA + Glycerol 3-phosphate => Coenzyme A + LysoPA(12:0/0:0); catalyst: Glycerol-3-phosphate acyltransferase (GPAM), glycerol-3-phosphate acyltransferase
3. LysoPA(12:0/0:0) + Lauroyl-CoA => Coenzyme A + PA(12:0/12:0); catalyst: 1-Acyl-sn-glycerol-3-phosphate acyltransferase epsilon

## References
PMID 16678169, PMID 21173190, PMID 22409430, PMID 16460752, PMID 24549054, PMID 7772607, PMID 14702039, PMID 17974005